Escherichia_coli_str_K_12_substr_MG1655.mat&Lactobacillus_plantarum_JDM1.mat (Aruldoss-Immanuel/Community_model): Glyoxylate and dicarboxylate metabolism
Organism: Escherichia coli
23 reactions and 29 genes.

1. Formate Dehydrogenase (FDH_org1)
   Formate + Nicotinamide adenine dinucleotide -> carbon dioxide + Nicotinamide adenine dinucleotide - reduced  (unknownCompartment1)
   Genes: (511145.12.peg.1540_org1 and 511145.12.peg.1541_org1 and 511145.12.peg.1542_org1) or 511145.12.peg.1568_org1 or (511145.12.peg.4006_org1 and 511145.12.peg.4007_org1 and 511145.12.peg.4008_org1 and 511145.12.peg.4010_org1)

2. Glycolaldehyde dehydrogenase (GCALDDr_org1)
   glycolaldehyde + Water + Nicotinamide adenine dinucleotide <-> glycolate + 2 proton + Nicotinamide adenine dinucleotide - reduced  (unknownCompartment1)
   Genes: 511145.12.peg.1478_org1

3. Glycolate oxidase (GLYCTO1_org1)
   glycolate + O2 -> glyoxylate + Hydrogen peroxide  (unknownCompartment1)
   Genes: 511145.12.peg.3074_org1

4. glyoxalate carboligase (GLXCL_org1)
   2 glyoxylate + proton -> 2-Hydroxy-3-oxopropanoate + carbon dioxide  (unknownCompartment1)
   Genes: 511145.12.peg.528_org1

5. hydroxypyruvate isomerase (HPYRI_org1)
   3-hydroxypyruvate <-> 2-Hydroxy-3-oxopropanoate  (unknownCompartment1)
   Genes: 511145.12.peg.2833_org1 or 511145.12.peg.529_org1

6. tartronate semialdehyde reductase (TRSARr_org1)
   2-Hydroxy-3-oxopropanoate + proton + Nicotinamide adenine dinucleotide - reduced <-> D-glycerate + Nicotinamide adenine dinucleotide  (unknownCompartment1)
   Genes: 511145.12.peg.3218_org1 or 511145.12.peg.530_org1

7. tartronate semialdehyde reductase, NADP (TRSARry_org1)
   2-Hydroxy-3-oxopropanoate + proton + Nicotinamide adenine dinucleotide phosphate - reduced -> D-glycerate + Nicotinamide adenine dinucleotide phosphate  (unknownCompartment1)
   Genes: 511145.12.peg.3218_org1 or 511145.12.peg.530_org1

8. Glyoxylate synthase, reversible (GLXS_org1)
   Coenzyme A + proton + (S)-malate(2-) <-> Acetyl-CoA + glyoxylate + Water  (unknownCompartment1)
   Genes: 511145.12.peg.3070_org1 or 511145.12.peg.4126_org1

9. Glycolate oxidase (GLYCTO2_org1)
   glycolate + Ubiquinone-8 -> glyoxylate + Ubiquinol-8  (unknownCompartment1)
   Genes: 511145.12.peg.3072_org1 and 511145.12.peg.3073_org1 and 511145.12.peg.3074_org1

10. Glycolate oxidase (GLYCTO3_org1)
   glycolate + Menaquinone 8 -> glyoxylate + Menaquinol 8  (unknownCompartment1)
   Genes: 511145.12.peg.3072_org1 and 511145.12.peg.3073_org1 and 511145.12.peg.3074_org1

11. Glycolate oxidase (GLYCTO4_org1)
   2-Demethylmenaquinone 8 + glycolate -> 2-Demethylmenaquinol 8 + glyoxylate  (unknownCompartment1)
   Genes: 511145.12.peg.3072_org1 and 511145.12.peg.3073_org1 and 511145.12.peg.3074_org1

12. lacaldehyde reductase (S-propane-1,2-diol forming) (LCARS_org1)
   proton + (S)-lactaldehyde + Nicotinamide adenine dinucleotide - reduced <-> (S)-propane-1,2-diol + Nicotinamide adenine dinucleotide  (unknownCompartment1)
   Genes: 511145.12.peg.2899_org1

13. Phosphoglycolate Phosphatase (PGLYCP_org1)
   2-phosphonatoglycolate(3-) + Water -> glycolate + hydrogenphosphate  (unknownCompartment1)
   Genes: 511145.12.peg.3478_org1

14. (R,R)-tartrate carboxy-lyase (D-glycerate-forming), irreversible (TARCGLYLi_org1)
   proton + L-tartrate -> carbon dioxide + D-glycerate  (unknownCompartment1)
   Genes: 511145.12.peg.1876_org1

15. L(+)-tartrate dehydratase (TARTD_org1)
   L-tartrate -> Water + Oxaloacetate  (unknownCompartment1)
   Genes: 511145.12.peg.3155_org1 and 511145.12.peg.3156_org1

16. tartrate dehydrogenase (TARTRDH_org1)
   Nicotinamide adenine dinucleotide + L-tartrate <-> proton + Nicotinamide adenine dinucleotide - reduced + Oxaloglycolate  (unknownCompartment1)
   Genes: 511145.12.peg.1876_org1

17. meso-Tartaric acid:NAD+ oxidoreductase (TARTRDH2_org1)
   Nicotinamide adenine dinucleotide + meso-Tartrate <-> proton + Nicotinamide adenine dinucleotide - reduced + Oxaloglycolate  (unknownCompartment1)
   Genes: 511145.12.peg.1876_org1

18. Glycolate dehydrogenase (NAD) (GLYCLTDx_org2)
   glyoxylate + proton + Nicotinamide adenine dinucleotide - reduced -> glycolate + Nicotinamide adenine dinucleotide  (unknownCompartment2)
   Genes: 644042.15.peg.660_org2 and 644042.15.peg.660_org2

19. Glycolate Dehydrogenase (NADP) (GLYCLTDy_org2)
   glyoxylate + proton + Nicotinamide adenine dinucleotide phosphate - reduced -> glycolate + Nicotinamide adenine dinucleotide phosphate  (unknownCompartment2)
   Genes: 644042.15.peg.660_org2 and 644042.15.peg.660_org2

20. Phosphoglycolate Phosphatase (PGLYCP_org2)
   2-phosphonatoglycolate(3-) + Water -> glycolate + hydrogenphosphate  (unknownCompartment2)
   Genes: 644042.15.peg.1671_org2

21. L(+)-tartrate dehydratase (TARTD_org2)
   L-tartrate -> Water + Oxaloacetate  (unknownCompartment2)
   Genes: 644042.15.peg.916_org2 or 644042.15.peg.917_org2

22. tartronate semialdehyde reductase (TRSARr_org2)
   2-Hydroxy-3-oxopropanoate + proton + Nicotinamide adenine dinucleotide - reduced <-> D-glycerate + Nicotinamide adenine dinucleotide  (unknownCompartment2)
   Genes: 644042.15.peg.2112_org2

23. tartronate semialdehyde reductase, NADP (TRSARry_org2)
   2-Hydroxy-3-oxopropanoate + proton + Nicotinamide adenine dinucleotide phosphate - reduced -> D-glycerate + Nicotinamide adenine dinucleotide phosphate  (unknownCompartment2)
   Genes: 644042.15.peg.2112_org2

Genes: 511145.12.peg.1540_org1, 511145.12.peg.1541_org1, 511145.12.peg.1542_org1, 511145.12.peg.1568_org1, 511145.12.peg.4006_org1, 511145.12.peg.4007_org1, 511145.12.peg.4008_org1, 511145.12.peg.4010_org1, 511145.12.peg.1478_org1, 511145.12.peg.528_org1, 511145.12.peg.3070_org1, 511145.12.peg.4126_org1, 511145.12.peg.3074_org1, 511145.12.peg.3072_org1, 511145.12.peg.3073_org1, 511145.12.peg.2833_org1, 511145.12.peg.529_org1, 511145.12.peg.2899_org1, 511145.12.peg.3478_org1, 511145.12.peg.1876_org1, 511145.12.peg.3155_org1, 511145.12.peg.3156_org1, 511145.12.peg.3218_org1, 511145.12.peg.530_org1, 644042.15.peg.660_org2, 644042.15.peg.1671_org2, 644042.15.peg.916_org2, 644042.15.peg.917_org2, 644042.15.peg.2112_org2